Cardiolipin Biosynthesis CL(8:0/i-20:0/a-25:0/a-25:0) (SMP0578346)

Organism: Bos taurus
Category: Metabolite Pathway / Metabolic
Propagated by homology from SMP0475534

Description:
Cardiolipin (CL) is an important component of the inner mitochondrial membrane where it constitutes about 20% of the total lipid composition. It is essential for the optimal function of numerous enzymes that are involved in mitochondrial energy metabolism (Wikipedia). Cardiolipin biosynthesis occurs mainly in the mitochondria, but there also exists an alternative synthesis route for CDP-diacylglycerol that takes place in the endoplasmic reticulum. This second route may supplement this pathway. All membrane-localized enzymes are coloured dark green in the image. First, dihydroxyacetone phosphate (or glycerone phosphate) from glycolysis is used by the cytosolic enzyme glycerol-3-phosphate dehydrogenase [NAD(+)] to synthesize sn-glycerol 3-phosphate. Second, the mitochondrial outer membrane enzyme glycerol-3-phosphate acyltransferase esterifies an acyl-group to the sn-1 position of sn-glycerol 3-phosphate to form 1-acyl-sn-glycerol 3-phosphate (lysophosphatidic acid or LPA). Third, the enzyme 1-acyl-sn-glycerol-3-phosphate acyltransferase converts LPA into phosphatidic acid (PA or 1,2-diacyl-sn-glycerol 3-phosphate) by esterifying an acyl-group to the sn-2 position of the glycerol backbone. PA is then transferred to the inner mitochondrial membrane to continue cardiolipin synthesis. Fourth, magnesium-dependent phosphatidate cytidylyltransferase catalyzes the conversion of PA into CDP-diacylglycerol. Fifth, CDP-diacylglycerol--glycerol-3-phosphate 3-phosphatidyltransferase synthesizes phosphatidylglycerophosphate (PGP). Sixth, phosphatidylglycerophosphatase and protein-tyrosine phosphatase dephosphorylates PGP to form phosphatidylglycerol (PG). Last, cardiolipin synthase catalyzes the synthesis of cardiolipin by transferring a phosphatidyl group from a second CDP-diacylglycerol to PG. It requires a divalent metal cation cofactor.

Proteins:
Glycerol-3-phosphate dehydrogenase [NAD(+)], cytoplasmic (GPD1, Q5EA88); Glycerol-3-phosphate dehydrogenase [NAD(+)], cytoplasmic (GPD1, Q2HJE6); Phosphatidate cytidylyltransferase 2 (CDS2, A0JNC1); CDP-diacylglycerol--glycerol-3-phosphate 3-phosphatidyltransferase, mitochondrial (PGS1, Q2KJ28); Glycerol-3-phosphate acyltransferase; 1-Acyl-sn-glycerol-3-phosphate acyltransferase epsilon; Phosphatidylglycerophosphatase and protein-tyrosine phosphatase 1; Cardiolipin synthase

Genes in the diagram:
GPAM, AGPAT4, PTPMT1, CRLS1

Metabolites:
CDP-DG(a-25:0/a-25:0); Coenzyme A; Cytidine monophosphate; Cytidine triphosphate; Dihydroxyacetone phosphate; Glycerol 3-phosphate; Hydrogen Ion; Isoeicosanoyl-CoA; LysoPA(8:0/0:0); NAD; NADH; Octanoyl-CoA; PA(8:0/i-20:0); PG(16:0/16:0); Phosphate; Pyrophosphate; Water

Reactions among these elements:
1. Dihydroxyacetone phosphate + NADH => Glycerol 3-phosphate + NAD; enzyme: Glycerol-3-phosphate dehydrogenase [NAD(+)], cytoplasmic (GPD1)
2. Octanoyl-CoA + Glycerol 3-phosphate => Coenzyme A + LysoPA(8:0/0:0); enzyme: Glycerol-3-phosphate acyltransferase (GNPAT)
3. LysoPA(8:0/0:0) + Isoeicosanoyl-CoA => Coenzyme A + PA(8:0/i-20:0); enzyme: 1-Acyl-sn-glycerol-3-phosphate acyltransferase epsilon

References:
PMID 16305752, PMID 16276094, PMID 19393038